Reactions with no subsystem in an organism or community that the file does not name (part 1 of 2)
Subsystem of Skeletal Muscle ['T1(81398)'] (ACabbia/tissueModels-distance), a genome-scale metabolic model of an organism or community that the file does not name. It holds 240 reactions and 177 genes.

1. N-Acetylneuraminate lyase (reversible) (ACNMLr)
   N-acetylneuraminate <-> aldehydo-N-acetyl-D-mannosamine + pyruvate  (cytoplasm)

2. L-Serine:pyruvate aminotransferase Glycine, serine and threonine metabolism EC:2.6.1.51 (r0160)
   pyruvate + L-serine -> L-alanine + 3-hydroxypyruvate  (cytoplasm)
   Genes: HGNC:341

3. adenylosuccinate lyase (ADSL1)
   N(6)-(1,2-dicarboxylatoethyl)-AMP(4-) -> AMP(2-) + fumarate(2-)  (cytoplasm)
   Genes: HGNC:291

4. Propinol adenylate:CoA ligase (AMP-forming) Propanoate metabolism EC:6.2.1.17 EC:6.2.1.1 (r0220)
   Propinol adenylate + coenzyme A(4-) <-> AMP(2-) + 2 H+ + propionyl-CoA(4-)  (cytoplasm)
   Genes: HGNC:15814 or HGNC:16091 or HGNC:24723

5. EC:6.2.1.3 (r1488)
   ATP(4-) + coenzyme A(4-) + palmitoleate <-> palmitoleoyl-CoA(4-) + AMP(2-) + diphosphate(3-)  (cytoplasm)

6. Palmitoyl-CoA:L-carnitine O-palmitoyltransferase Fatty acid metabolism EC:2.3.1.21 (r0445)
   palmitoleoyl-CoA(4-) + (R)-carnitine <-> coenzyme A(4-) + O-palmitoleoylcarnitine  (cytoplasm)

7. R group phosphotase 3 (R_group_phosphotase_3)
   fatty acid anion + ATP(4-) + coenzyme A(4-) + 4 H+ -> fatty acyl-CoA + AMP(2-) + diphosphate(3-)  (cytoplasm)

8. RE3160 (RE3160C)
   ATP(4-) + coenzyme A(4-) + (6Z,9Z,12Z,15Z,18Z)-tetracosapentaenoate <-> AMP(2-) + diphosphate(3-) + (6Z,9Z,12Z,15Z,18Z)-tetracosapentaenoyl-CoA(4-)  (cytoplasm)

9. nicotinamide-nucleotide adenylyltransferase (NMNATr)
   ATP(4-) + H+ + NMN(-) <-> NAD(1-) + diphosphate(3-)  (cytoplasm)
   Genes: HGNC:16789 or HGNC:20989

10. alcohol dehydrogenase (L-1,2-propanediol) (ALCD21_L)
   (S)-propane-1,2-diol + NAD(1-) -> H+ + (S)-lactaldehyde + NADH(2-)  (cytoplasm)
   Genes: HGNC:16354 or (HGNC:249 and HGNC:250) or (HGNC:249 and HGNC:251) or HGNC:249 or (HGNC:250 and HGNC:251) or HGNC:250 or HGNC:251 or HGNC:252 or HGNC:253 or HGNC:255 or HGNC:256 or HGNC:28697

11. Propane-1,2-diol:NAD+ 1-oxidoreductase (PPDOx)
   H+ + (R)-lactaldehyde + NADH(2-) -> (R)-propane-1,2-diol + NAD(1-)  (cytoplasm)
   Genes: HGNC:381

12. alcohol dehydrogenase, forward rxn (ethanol -> acetaldehyde) (ALCD2if)
   ethanol + NAD(1-) -> acetaldehyde + H+ + NADH(2-)  (cytoplasm)
   Genes: HGNC:16354 or (HGNC:249 and HGNC:250) or (HGNC:249 and HGNC:251) or HGNC:249 or (HGNC:250 and HGNC:251) or HGNC:250 or HGNC:251 or HGNC:252 or HGNC:253 or HGNC:255 or HGNC:256 or HGNC:28697

13. Thioredoxin (ubiquinone 10) reductase (NADH) (TRDR3)
   H+ + NADH(2-) + coenzyme Q10 -> NAD(1-) + ubiquinol-10  (cytoplasm)
   Genes: HGNC:12437

14. glutathione:NAD+ oxidoreductase Glutamate metabolism EC:1.8.1.7 (r0021)
   2 glutathionate(1-) + NAD(1-) <-> glutathione disulfide(2-) + H+ + NADH(2-)  (cytoplasm)
   Genes: HGNC:4623

15. glutathione oxidoreductase (GTHO)
   glutathione disulfide(2-) + H+ + NADPH(4-) -> 2 glutathionate(1-) + NADP(3-)  (cytoplasm)
   Genes: HGNC:4623

16. gamma-glutamyltranspeptidase Glutathione metabolism EC:3.4.11.4 (r0129)
   glutathionate(1-) + H2O <-> L-cysteinylglycine + L-glutamate(1-)  (cytoplasm)
   Genes: HGNC:4250 or HGNC:4251 or HGNC:4260 or HGNC:26891 or HGNC:4259 or HGNC:16437 or HGNC:18596 or HGNC:33426

17. 3-Methoxy-4-hydroxyphenylglycolaldehyde:NADP+ oxidoreductase (3MOX4HOXPGALDOX_NADP_)
   3-Methoxy-4-hydroxyphenylglycolaldehyde + H2O + NADP(3-) -> vanillylmandelate + 2 H+ + NADPH(4-)  (cytoplasm)
   Genes: HGNC:405 or HGNC:409 or HGNC:410 or HGNC:411

18. Thioredoxin (ubiquinone 10) reductase (NADPH) (TRDR2)
   H+ + NADPH(4-) + coenzyme Q10 -> NADP(3-) + ubiquinol-10  (cytoplasm)
   Genes: HGNC:12437

19. alcohol dehydrogenase (ethanol, NADP), forward reaction (ALCD2yf)
   ethanol + NADP(3-) -> acetaldehyde + H+ + NADPH(4-)  (cytoplasm)
   Genes: HGNC:380

20. cytidine monophospho-N-acetylneuraminic acid hydroxylase  EC:1.14.18.2 (r0268)
   CMP-N-acetyl-beta-neuraminate(2-) + H+ + NADPH(4-) + dioxygen <-> CMP-N-glycoloyl-beta-neuraminate(2-) + H2O + NADP(3-)  (cytoplasm)

21. CMP-N-acetylneuraminate,ferrocytochrome-b5:oxygen oxidoreductase (N-acetyl-hydroxylating) Aminosugars metabolism EC:1.14.18.2 (r0267)
   CMP-N-acetyl-beta-neuraminate(2-) + H+ + NADH(2-) + dioxygen <-> CMP-N-glycoloyl-beta-neuraminate(2-) + H2O + NAD(1-)  (cytoplasm)

22. CTP:N-acylneuraminate cytidylyltransferase Aminosugars metabolism EC:2.7.7.43 (r0668)
   N-glycoloylneuraminate + CTP(4-) <-> CMP-N-glycoloyl-beta-neuraminate(2-) + diphosphate(3-)  (cytoplasm)
   Genes: HGNC:18290

23. N-acetylneuraminate,ferrocytochrome-b5:oxygen oxidoreductase (N-acetyl-hydroxylating) Aminosugars metabolism EC:1.14.18.2 (r0400)
   3 N-acetylneuraminate + H2O + NAD(1-) + dioxygen <-> 3 N-glycoloylneuraminate + H+ + NADH(2-)  (cytoplasm)

24. (S)-Methylmalonate semialdehyde:NAD+ oxidoreductase Valine, leucine and isoleucine degradation EC:1.2.1.3 (r0642)
   2-methyl-3-oxopropanoate + H2O + NAD(1-) <-> methylmalonic acid + 2 H+ + NADH(2-)  (cytoplasm)
   Genes: HGNC:403 or HGNC:404 or HGNC:407 or HGNC:412 or HGNC:877

25. 5-Hydroxyindoleacetaldehyde:NAD+ oxidoreductase Tryptophan metabolism EC:1.2.1.3 (r0758)
   (5-hydroxyindol-3-yl)acetaldehyde + H2O + NAD(1-) <-> (5-hydroxyindol-3-yl)acetic acid + 2 H+ + NADH(2-)  (cytoplasm)
   Genes: HGNC:403 or HGNC:407 or HGNC:412 or HGNC:877

26. S-(hydroxymethyl)glutathione dehydrogenase Methane metabolism EC:1.1.1.284 (r1378)
   S-(hydroxymethyl)glutathione(1-) + NAD(1-) <-> S-formylglutathionate(1-) + H+ + NADH(2-)  (cytoplasm)
   Genes: HGNC:253

27. RE3347 (RE3347C)
   FAD + H+ + NADH(2-) <-> FADH2(2-) + NAD(1-)  (cytoplasm)

28. Isocitrate:NADP+ oxidoreductase (decarboxylating) Citrate cycle (TCA cycle) EC:1.1.1.42 (r0422)
   isocitrate(3-) + NADP(3-) <-> oxalatosuccinate(3-) + H+ + NADPH(4-)  (cytoplasm)
   Genes: HGNC:5382

29. Oxalosuccinate:NADP+ oxidoreductase (decarboxylating) Citrate cycle (TCA cycle) EC:1.1.1.42 (r0082)
   oxalatosuccinate(3-) + H+ -> 2-oxoglutarate(2-) + CO2  (cytoplasm)
   Genes: HGNC:5382

30. Aldehyde:NADP+ oxidoreductase Phenylalanine metabolism EC:1.2.1.5 (r0547)
   H2O + NADP(3-) + phenylacetaldehyde <-> 2 H+ + NADPH(4-) + phenylacetate  (cytoplasm)
   Genes: HGNC:405 or HGNC:409 or HGNC:410 or HGNC:411

31. trans-4-Hydroxy-L-proline:NADP+ 5-oxidoreductase Arginine and proline metabolism EC:1.5.1.2 (r0617)
   trans-4-hydroxy-L-proline + NADP(3-) <-> (3R,5S)-1-pyrroline-3-hydroxy-5-carboxylic acid + 2 H+ + NADPH(4-)  (cytoplasm)
   Genes: HGNC:30262 or HGNC:9721

32. RE0383 (RE0383C)
   L-gulonate + NADP(3-) <-> D-glucuronate + H+ + NADPH(4-)  (cytoplasm)
   Genes: HGNC:380

33. Hydroxymethylglutaryl CoA reductase (ir) in cytosol (HMGCOARc)
   2 H+ + (3S)-3-hydroxy-3-methylglutaryl-CoA + 2 NADPH(4-) -> coenzyme A(4-) + (R)-mevalonate + 2 NADP(3-)  (cytoplasm)
   Genes: HGNC:5006

34. fatty-acid--CoA ligase (octanoate, n-C8:0) (FACOAL80i)
   ATP(4-) + coenzyme A(4-) + octanoate -> AMP(2-) + octanoyl-CoA(4-) + diphosphate(3-)  (cytoplasm)
   Genes: HGNC:3570

35. Acetyl adenylate:CoA ligase (AMP-forming) Pyruvate metabolism EC:6.2.1.1 (r0068)
   5'-acetylphosphoadenosine + coenzyme A(4-) -> acetyl-CoA(4-) + AMP(2-) + H+  (cytoplasm)
   Genes: HGNC:15814

36. acetyl-CoA hydrolase (ACOAHi)
   acetyl-CoA(4-) + H2O -> acetate + coenzyme A(4-) + H+  (cytoplasm)
   Genes: HGNC:24436

37. Acetate:CoA ligase (AMP-forming) Pyruvate metabolism EC:6.2.1.1 (r0097)
   acetate + ATP(4-) + H+ -> 5'-acetylphosphoadenosine + diphosphate(3-)  (cytoplasm)
   Genes: HGNC:15814 or HGNC:16091

38. RE3245 (RE3245C)
   H2O + oleoyl-CoA(4-) <-> coenzyme A(4-) + H+ + oleate  (cytoplasm)

39. fatty-acid--CoA ligase (decanoate, n-C10:0) (FACOAL100i)
   ATP(4-) + coenzyme A(4-) + decanoate -> AMP(2-) + decanoyl-CoA(4-) + diphosphate(3-)  (cytoplasm)

40. fatty-acid--CoA ligase (dodecanoate, n-C12:0) (FACOAL120i)
   ATP(4-) + coenzyme A(4-) + dodecanoate -> AMP(2-) + lauroyl-CoA(4-) + diphosphate(3-)  (cytoplasm)

41. Hydroxymethylglutaryl CoA synthase (ir) (HMGCOASi)
   acetoacetyl-CoA(4-) + acetyl-CoA(4-) + H2O -> coenzyme A(4-) + H+ + (3S)-3-hydroxy-3-methylglutaryl-CoA  (cytoplasm)
   Genes: HGNC:5007

42. steroyl-CoA,hydrogen-donor:oxygen oxidoreductase Polyunsaturated fatty acid biosynthesis EC:1.14.19.1 (r0510)
   2 Ferrocytochrome b5 + dioxygen + palmitoyl-CoA(4-) <-> palmitoleoyl-CoA(4-) + 2 ferricytochrome b5 + 2 H2O  (cytoplasm)
   Genes: HGNC:10571 or HGNC:21088

43. steroyl-CoA,hydrogen-donor:oxygen oxidoreductase Polyunsaturated fatty acid biosynthesis EC:1.14.19.1 (r0511)
   2 Ferrocytochrome b5 + dioxygen + stearoyl-CoA(4-) <-> 2 ferricytochrome b5 + 2 H2O + oleoyl-CoA(4-)  (cytoplasm)
   Genes: HGNC:10571 or HGNC:21088

44. cytidylate kinase (dCMP) (CYTK5)
   CTP(4-) + dCMP(2-) <-> CDP(3-) + dCDP(3-)  (cytoplasm)
   Genes: HGNC:18170

45. cytidylate kinase (CMP,CTP) (CYTK6)
   CMP(2-) + CTP(4-) <-> 2 CDP(3-)  (cytoplasm)
   Genes: HGNC:18170

46. carboxylic acid dissociation (H2CO3Dm)
   CO2 + H2O <-> H+ + hydrogencarbonate  (mitochondrion)
   Genes: HGNC:1377 or HGNC:1378

47. Acetyl-Coa carboxylase, beta isoform (ACCOACm)
   acetyl-CoA(4-) + ATP(4-) + hydrogencarbonate -> ADP(3-) + H+ + malonyl-CoA(5-) + phosphate  (mitochondrion)
   Genes: HGNC:85

48. inorganic diphosphatase, endoplasmic reticulum (PPAer), EC 3.6.1.1
   H2O + diphosphate(3-) -> H+ + 2 phosphate  (endoplasmic reticulum)
   Genes: HGNC:24861 or HGNC:28906 or HGNC:4056

49. UDP-N-acetyl-D-glucosamine 2-epimerase (Hydrolysis) (UAG2EMAi)
   H2O + UDP-N-acetyl-alpha-D-glucosamine(2-) -> aldehydo-N-acetyl-D-mannosamine + H+ + UDP(3-)  (cytoplasm)
   Genes: HGNC:23657

50. Fe(II):oxygen oxidoreductase Porphyrin and chlorophyll metabolism EC:1.16.3.1 (r0016)
   4 iron(2+) + 4 H+ + dioxygen -> 4 iron(3+) + 2 H2O  (extracellular space)
   Genes: HGNC:17345 or (HGNC:2295 and HGNC:3976 and HGNC:3999) or HGNC:2295

51. glutathione:NAD+ oxidoreductase Glutamate metabolism EC:1.8.1.7 (r0022)
   2 glutathionate(1-) + NAD(1-) <-> glutathione disulfide(2-) + H+ + NADH(2-)  (mitochondrion)
   Genes: HGNC:4623

52. glutamate dehydrogenase (NAD) (mitochondrial) (GLUDxm)
   L-glutamate(1-) + H2O + NAD(1-) <-> 2-oxoglutarate(2-) + H+ + NADH(2-) + ammonium  (mitochondrion)
   Genes: HGNC:4335 or HGNC:4336

53. Isocitrate dehydrogenase (NADP+) (ICDHyrm)
   isocitrate(3-) + NADP(3-) <-> 2-oxoglutarate(2-) + CO2 + NADPH(4-)  (mitochondrion)
   Genes: HGNC:5383

54. tyrosine transaminase, mitochondrial (TYRTAm)
   2-oxoglutarate(2-) + L-tyrosine <-> 3-(4-hydroxyphenyl)pyruvate + L-glutamate(1-)  (mitochondrion)
   Genes: HGNC:11573 or HGNC:4433

55. valine transaminase, mitochondiral (VALTAm)
   2-oxoglutarate(2-) + L-valine <-> 3-methyl-2-oxobutanoate + L-glutamate(1-)  (mitochondrion)
   Genes: HGNC:977

56. L-Alanine:2-oxoglutarate aminotransferase Glutamate metabolism / Alanine and aspartate metabolism EC:2.6.1.2 (r0081)
   2-oxoglutarate(2-) + L-alanine <-> L-glutamate(1-) + pyruvate  (mitochondrion)
   Genes: HGNC:18062 or HGNC:4552

57. RE1233 (RE1233M)
   L-kynurenine + 2-oxoglutarate(2-) <-> L-glutamate(1-) + H2O + kynurenate  (mitochondrion)
   Genes: HGNC:17929 or HGNC:33238

58. pyruvate:[dihydrolipoyllysine-residue acetyltransferase]-lipoyllysine 2-oxidoreductase (decarboxylating, acceptor-acetylating) EC:1.2.4.1 (r0383)
   H+ + lipoamide + pyruvate -> S(6)-acetyldihydrolipoamide + CO2  (mitochondrion)
   Genes: (HGNC:8806 and HGNC:8808) or HGNC:8807

59. acetyl-CoA:enzyme N6-(dihydrolipoyl)lysine S-acetyltransferase Glycolysis / Gluconeogenesis / Alanine and aspartate metabolism / Pyruvate metabolism EC:2.3.1.12 (r0555), EC 2.3.1.168
   S(6)-acetyldihydrolipoamide + coenzyme A(4-) -> acetyl-CoA(4-) + dihydrolipoamide  (mitochondrion)
   Genes: HGNC:2896

60. acetyl-CoA C-acetyltransferase, mitochondrial (ACACT1rm)
   2 acetyl-CoA(4-) -> acetoacetyl-CoA(4-) + coenzyme A(4-)  (mitochondrion)
   Genes: (HGNC:4801 and HGNC:4803) or HGNC:93

61. Hydroxymethylglutaryl CoA synthase (ir) (HMGCOASim)
   acetoacetyl-CoA(4-) + acetyl-CoA(4-) + H2O -> coenzyme A(4-) + H+ + (3S)-3-hydroxy-3-methylglutaryl-CoA  (mitochondrion)
   Genes: HGNC:5008

62. DMNONCRNCPT2
   coenzyme A(4-) + O-(4,8-dimethylnonanoyl)carnitine <-> (R)-carnitine + 4,8 dimethylnonanoyl-CoA  (mitochondrion)

63. fatty acid beta oxidation(C9br-->C7br)m (FAOXC9BRC7BRm)
   coenzyme A(4-) + 4,8 dimethylnonanoyl-CoA + FAD + H2O + NAD(1-) -> acetyl-CoA(4-) + 2,6-dimethylheptanoyl-CoA(4-) + FADH2(2-) + H+ + NADH(2-)  (mitochondrion)

64. Acetyl-CoA hydrolase Pyruvate metabolism EC:3.1.2.1 (r0062)
   acetyl-CoA(4-) + H2O -> acetate + coenzyme A(4-) + H+  (mitochondrion)

65. Succinyl-CoA:glycine C-succinyl-transferase(decarboxylating) EC:2.3.1.37 (r0196)
   glycine + H+ + succinyl-CoA(5-) <-> 2-amino-3-oxoadipic acid + coenzyme A(4-)  (mitochondrion)
   Genes: HGNC:396 or HGNC:397

66. Succinyl-CoA:glycine C-succinyl-transferase(decarboxylating) EC:2.3.1.37 (r0517)
   2-amino-3-oxoadipic acid <-> 5-aminolevulinic acid + CO2  (mitochondrion)
   Genes: HGNC:396 or HGNC:397

67. Propinol adenylate:CoA ligase (AMP-forming) Propanoate metabolism EC:6.2.1.17 (r0221)
   Propinol adenylate + coenzyme A(4-) <-> AMP(2-) + 2 H+ + propionyl-CoA(4-)  (mitochondrion)
   Genes: HGNC:15814 or HGNC:16091 or HGNC:24723

68. RE1514 (RE1514M)
   ATP(4-) + coenzyme A(4-) + linoleate <-> AMP(2-) + linoleoyl-CoA + diphosphate(3-)  (mitochondrion)
   Genes: HGNC:16496 or HGNC:16526 or HGNC:3569 or HGNC:3570 or HGNC:3571

69. succinyl-CoA:enzyme N6-(dihydrolipoyl)lysine S-succinyltransferase Citrate cycle (TCA cycle) EC:2.3.1.61 (r0556)
   dihydrolipoamide + succinyl-CoA(5-) <-> S(8)-succinyldihydrolipoamide + coenzyme A(4-)  (mitochondrion)
   Genes: HGNC:2911

70. 2-oxoglutarate dehydrogenase E1 component Citrate cycle (TCA cycle) EC:1.2.4.2 (r0620)
   3-carboxy-1-hydroxypropylthiamine diphosphate + lipoamide <-> S(8)-succinyldihydrolipoamide + thiamine(1+) diphosphate(1-)  (mitochondrion)
   Genes: HGNC:8124

71. 2-oxoglutarate dehydrogenase E1 component Citrate cycle (TCA cycle) EC:1.2.4.2 (r0163)
   2-oxoglutarate(2-) + H+ + thiamine(1+) diphosphate(1-) -> 3-carboxy-1-hydroxypropylthiamine diphosphate + CO2  (mitochondrion)
   Genes: HGNC:8124

72. Glutaryl-CoA:dihydrolipoamide S-succinyltransferase Lysine degradation EC:2.3.1.61 (r0557)
   S(8)-glutaryldihydrolipoamide + coenzyme A(4-) -> dihydrolipoamide + glutaryl-CoA(5-)  (mitochondrion)
   Genes: HGNC:2911

73. Octanoyl-CoA:acetyl-CoA C-acyltransferase Fatty acid elongation in mitochondria / Fatty acid metabolism EC:2.3.1.16 (r0634)
   acetyl-CoA(4-) + octanoyl-CoA(4-) <-> 3-oxodecanoyl-CoA + coenzyme A(4-)  (mitochondrion)
   Genes: HGNC:83 or (HGNC:4801 and HGNC:4803)

74. (S)-Hydroxydecanoyl-CoA:NAD+ oxidoreductase Fatty acid elongation in mitochondria / Fatty acid metabolism EC:1.1.1.35 EC:1.1.1.211 (r0726)
   (S)-3-hydroxydecanoyl-CoA(4-) + NAD(1-) <-> 3-oxodecanoyl-CoA + H+ + NADH(2-)  (mitochondrion)
   Genes: HGNC:4799 or (HGNC:4801 and HGNC:4803)

75. Succinate-semialdehyde:NAD+ oxidoreductase Glutamate metabolism / Tyrosine metabolism / Butanoate metabolism EC:1.2.1.24 EC:1.2.1.16 (r0178)
   H2O + NAD(1-) + 4-oxobutanoate <-> 2 H+ + NADH(2-) + succinate(2-)  (mitochondrion)
   Genes: HGNC:408

76. EC:1.1.1.42 (r0425)
   isocitrate(3-) + NAD(1-) <-> oxalatosuccinate(3-) + H+ + NADH(2-)  (mitochondrion)
   Genes: HGNC:5384 and HGNC:5385 and HGNC:5386

77. Oxalosuccinate:NADP+ oxidoreductase (decarboxylating) Citrate cycle (TCA cycle) EC:1.1.1.42 (r0083)
   oxalatosuccinate(3-) + H+ -> 2-oxoglutarate(2-) + CO2  (mitochondrion)
   Genes: HGNC:5383 or (HGNC:5384 and HGNC:5385 and HGNC:5386)

78. 2-oxoglutarate:[dihydrolipoyllysine-residue succinyltransferase]-lipoyllysine 2-oxidoreductase (decarboxylating, acceptor-succinylating) EC:1.2.4.2 (r0384)
   2-oxoglutarate(2-) + H+ + lipoamide -> S(8)-succinyldihydrolipoamide + CO2  (mitochondrion)
   Genes: HGNC:8124

79. 4-aminobutanal:NAD+ 1-oxidoreductase; 4-aminobutyraldehyde:NAD+ oxidoreductase Urea cycle and metabolism of amino groups / beta-Alanine metabolism EC:1.2.1.3 EC:1.2.1.19 (r0549)
   4-ammoniobutanal + H2O + NAD(1-) <-> gamma-aminobutyric acid + 2 H+ + NADH(2-)  (mitochondrion)
   Genes: HGNC:403 or HGNC:404 or HGNC:407 or HGNC:412 or HGNC:877

80. 4-Aminobutyraldehyde:NAD+ oxidoreductase Urea cycle and metabolism of amino groups EC:1.2.1.3 (r0464)
   4-ammoniobutanal + H2O + NADP(3-) <-> gamma-aminobutyric acid + 2 H+ + NADPH(4-)  (mitochondrion)
   Genes: HGNC:403 or HGNC:404 or HGNC:407 or HGNC:412 or HGNC:877

81. 5,6,7,8-Tetrahydrofolate:NADP+ oxidoreductase One carbon pool by folate / Folate biosynthesis EC:1.5.1.3 (r0226)
   dihydrofolate(2-) + H+ + NADPH(4-) -> NADP(3-) + (6S)-5,6,7,8-tetrahydrofolate(2-)  (mitochondrion)

82. Glycerol:NADP+ oxidoreductase Glycerolipid metabolism EC:1.1.1.72 EC:1.1.1.2 (r0246), EC 1.1.1.21, 1.1.1.372
   glycerol + NADP(3-) -> D-glyceraldehyde + H+ + NADPH(4-)  (mitochondrion)
   Genes: HGNC:380 or HGNC:381

83. D-Glyceraldehyde:NAD+ oxidoreductase Glycerolipid metabolism EC:1.2.1.3 (r0393)
   D-glyceraldehyde + H2O + NAD(1-) -> D-glycerate + 2 H+ + NADH(2-)  (mitochondrion)
   Genes: HGNC:403 or HGNC:404 or HGNC:407 or HGNC:412 or HGNC:877

84. ATP:(R)-glycerate 3-phosphotransferase Glycine, serine and threonine metabolism EC:2.7.1.31 (r0340)
   ATP(4-) + D-glycerate -> 3-phosphonato-D-glycerate(3-) + ADP(3-) + H+  (mitochondrion)
   Genes: HGNC:24247

85. trans-4-Hydroxy-L-proline:NAD+ 5-oxidoreductase Arginine and proline metabolism EC:1.5.1.2 (r0616)
   trans-4-hydroxy-L-proline + NAD(1-) <-> (3R,5S)-1-pyrroline-3-hydroxy-5-carboxylic acid + 2 H+ + NADH(2-)  (mitochondrion)
   Genes: HGNC:17325

86. (S)-3-Hydroxydodecanoyl-CoA:NAD+ oxidoreductase Fatty acid elongation in mitochondria / Fatty acid metabolism EC:1.1.1.35 EC:1.1.1.211 (r0722)
   (S)-3-hydroxylauroyl-CoA(4-) + NAD(1-) <-> 3-oxolauroyl-CoA + H+ + NADH(2-)  (mitochondrion)
   Genes: HGNC:4799 or (HGNC:4801 and HGNC:4803)

87. Decanoyl-CoA:acetyl-CoA C-acyltransferase Fatty acid elongation in mitochondria / Fatty acid metabolism EC:2.3.1.16 (r0724)
   acetyl-CoA(4-) + decanoyl-CoA(4-) <-> 3-oxolauroyl-CoA + coenzyme A(4-)  (mitochondrion)
   Genes: HGNC:83 or (HGNC:4801 and HGNC:4803)

88. Lauroyl-CoA:acetyl-CoA C-acyltransferase Fatty acid elongation in mitochondria / Fatty acid metabolism EC:2.3.1.16 (r0639)
   3-oxotetradecanoyl-CoA + coenzyme A(4-) -> acetyl-CoA(4-) + lauroyl-CoA(4-)  (mitochondrion)
   Genes: (HGNC:4803 and HGNC:82) or (HGNC:4803 and HGNC:83)

89. RE2916 (RE2916M)
   3-oxopalmitoleoyl-CoA + coenzyme A(4-) <-> cis-myrist-7-enoyl-CoA + acetyl-CoA(4-)  (mitochondrion)
   Genes: HGNC:4801 or HGNC:4803 or HGNC:83

90. RE2914 (RE2914M)
   cis-myrist-7-enoyl-CoA + FAD <-> trans,cis-myristo-2,7-dienoyl-CoA + FADH2(2-)  (mitochondrion)
   Genes: HGNC:89 or HGNC:88 or HGNC:92 or HGNC:21497

91. RE2920 (RE2920M)
   trans,cis-myristo-2,7-dienoyl-CoA + H2O <-> cis-(3S)-hydroxytetradec-7-enoyl-CoA  (mitochondrion)
   Genes: HGNC:3151 or HGNC:3247 or HGNC:4801 or HGNC:4803

92. RE2909 (RE2909M)
   cis-(3S)-hydroxytetradec-7-enoyl-CoA + NAD(1-) <-> 3-oxomyrist-7-enoyl-CoA + H+ + NADH(2-)  (mitochondrion)
   Genes: HGNC:4799 or HGNC:4800 or (HGNC:4801 and HGNC:4803)

93. RE2917 (RE2917M)
   3-oxomyrist-7-enoyl-CoA + coenzyme A(4-) <-> cis-laur-5-enoyl-CoA + acetyl-CoA(4-)  (mitochondrion)
   Genes: HGNC:4801 or HGNC:4803 or HGNC:83

94. RE2915 (RE2915M)
   trans,cis-dodeca-2,5-dienoyl-CoA + FADH2(2-) <-> cis-laur-5-enoyl-CoA + FAD  (mitochondrion)
   Genes: HGNC:89 or HGNC:88 or HGNC:92

95. RE3383 (RE3383M)
   3-oxo-10(R)-hydroxy-octadeca-6E,8E,12Z-trienoate + coenzyme A(4-) <-> 8(R)-hydroxy-hexadeca-4E,6E,10Z-trienoate + acetyl-CoA(4-)  (mitochondrion)
   Genes: HGNC:4801 or HGNC:4803 or HGNC:83

96. RE3384 (RE3384M)
   3-oxo-8(R)-hydroxy-hexadeca-6E,10Z-dienoate + coenzyme A(4-) <-> 6(R)-hydroxy-tetradeca-4E,8Z-dienoate + acetyl-CoA(4-)  (mitochondrion)
   Genes: HGNC:4801 or HGNC:4803 or HGNC:83

97. RE3388 (RE3388M)
   3-oxo-6(R)-hydroxy-tetradec-8-cis-enoate + coenzyme A(4-) <-> 4(R)-hydroxy-dodec-6Z-enoate + acetyl-CoA(4-)  (mitochondrion)
   Genes: HGNC:4801 or HGNC:4803 or HGNC:83

98. RE3394 (RE3394M)
   3-oxo-8(S)-hydroxy-hexadeca-6E,10Z-dienoate + coenzyme A(4-) <-> 6(S)-hydroxy-tetradeca-4E,8Z-dienoate + acetyl-CoA(4-)  (mitochondrion)
   Genes: HGNC:4801 or HGNC:4803 or HGNC:83

99. RE3396 (RE3396M)
   3-oxo-10(S)-hydroxy-octadeca-6E,8E,12Z-trienoate + coenzyme A(4-) <-> 8(S)-hydroxy-hexadeca-4E,6E-10Z-trienoate + acetyl-CoA(4-)  (mitochondrion)
   Genes: HGNC:4801 or HGNC:4803 or HGNC:83

100. RE3400 (RE3400M)
   3-oxo-6(S)-hydroxy-tetradec-8Z-enoate + coenzyme A(4-) <-> 4(S)-hydroxy-dodec-6Z-enoate + acetyl-CoA(4-)  (mitochondrion)
   Genes: HGNC:4801 or HGNC:4803 or HGNC:83

101. RE2908 (RE2908M)
   (S)-3-hydroxypalmitoleoyl-CoA + NAD(1-) <-> 3-oxopalmitoleoyl-CoA + H+ + NADH(2-)  (mitochondrion)
   Genes: HGNC:4799 or HGNC:4800 or (HGNC:4801 and HGNC:4803)

102. RE2910 (RE2910M)
   3(S)-3-hydroxydodecen-(5Z)-oyl-CoA + NAD(1-) <-> 3-oxolaur-cis-5-enoyl-CoA + H+ + NADH(2-)  (mitochondrion)
   Genes: HGNC:4799 or HGNC:4800 or (HGNC:4801 and HGNC:4803)

103. RE3250 (RE3250M)
   24(R),25(R)-varanoyl-CoA + NAD(1-) <-> 3alpha,7alpha,12alpha-trihydroxy-24-oxo-5beta-cholestan-26-oyl-CoA(4-) + H+ + NADH(2-)  (mitochondrion)
   Genes: HGNC:3247 or HGNC:4799 or HGNC:4800 or HGNC:5213

104. RE3387 (RE3387M)
   3(S),8(R)-dihydroxy-6E,10Z-hexadecadienoate + NAD(1-) <-> 3-oxo-8(R)-hydroxy-hexadeca-6E,10Z-dienoate + H+ + NADH(2-)  (mitochondrion)
   Genes: HGNC:3247 or HGNC:4799 or HGNC:4800 or HGNC:5213

105. RE3393 (RE3393M)
   3(S),6(R)-dihydroxy-tetradec-8Z-enoate + NAD(1-) <-> 3-oxo-6(R)-hydroxy-tetradec-8-cis-enoate + H+ + NADH(2-)  (mitochondrion)
   Genes: HGNC:3247 or HGNC:4799 or HGNC:4800 or HGNC:5213

106. RE3399 (RE3399M)
   3(S),8(S)-dihydroxy-6E,10Z-hexadecadienoate + NAD(1-) <-> 3-oxo-8(S)-hydroxy-hexadeca-6E,10Z-dienoate + H+ + NADH(2-)  (mitochondrion)
   Genes: HGNC:3247 or HGNC:4799 or HGNC:4800 or HGNC:5213

107. RE3402 (RE3402M)
   3(S),6(S)-dihydroxy-tetradec-8Z-enoate + NAD(1-) <-> 3-oxo-6(S)-hydroxy-tetradec-8Z-enoate + H+ + NADH(2-)  (mitochondrion)
   Genes: HGNC:3247 or HGNC:4799 or HGNC:4800 or HGNC:5213

108. RE2913 (RE2913M)
   palmitoleoyl-CoA(4-) + FAD <-> trans,cis-hexadeca-2,9-dienoyl-CoA + FADH2(2-)  (mitochondrion)
   Genes: HGNC:89 or HGNC:88 or HGNC:92 or HGNC:21497

109. RE2919 (RE2919M)
   trans,cis-hexadeca-2,9-dienoyl-CoA + H2O <-> (S)-3-hydroxypalmitoleoyl-CoA  (mitochondrion)
   Genes: HGNC:3151 or HGNC:3247 or HGNC:4801 or HGNC:4803

110. RE3184 (RE3184M)
   4(R),8-dimethyl-nonanoyl-CoA + FAD <-> 4(R),8-dimethyl-trans-2-nonenoyl-CoA + FADH2(2-)  (mitochondrion)
   Genes: HGNC:88 or HGNC:89 or HGNC:91

111. myristoyl-CoA:acetylCoA C-myristoyltransferase Fatty acid elongation in mitochondria / Fatty acid metabolism EC:2.3.1.16 (r0653)
   3-oxopalmitoyl-CoA(4-) + coenzyme A(4-) -> acetyl-CoA(4-) + myristoyl-CoA(4-)  (mitochondrion)
   Genes: (HGNC:4803 and HGNC:82) or (HGNC:4803 and HGNC:83)

112. carnitine O-hexanoyl transferase (C60CPT2)
   O-hexanoylcarnitine + coenzyme A(4-) -> (R)-carnitine + hexanoyl-CoA(4-)  (mitochondrion)
   Genes: HGNC:2330

113. carnitine O-hexanoyl transferase (C100CPT2)
   O-decanoylcarnitine + coenzyme A(4-) -> (R)-carnitine + decanoyl-CoA(4-)  (mitochondrion)
   Genes: HGNC:2330

114. carnitine transferase (C120CPT2)
   coenzyme A(4-) + O-lauroyl-L-carnitine -> (R)-carnitine + lauroyl-CoA(4-)  (mitochondrion)
   Genes: HGNC:2330

115. FAOXC204184m2
   coenzyme A(4-) + (8Z,11Z,14Z,17Z)-icosatetraenoyl-CoA(4-) + FAD + H2O + NAD(1-) -> acetyl-CoA(4-) + FADH2(2-) + H+ + NADH(2-) + (6Z,9Z,12Z,15Z)-octadecatetraenoyl-CoA(4-)  (mitochondrion)
   Genes: (HGNC:21497 and HGNC:4801 and HGNC:4803) or (HGNC:30211 and HGNC:4801 and HGNC:4803) or (HGNC:4801 and HGNC:4803 and HGNC:88) or (HGNC:4801 and HGNC:4803 and HGNC:92)

116. trans-Hexadec-2-enoyl-CoA reductase Fatty acid elongation in mitochondria EC:1.3.1.38 (r0309)
   H+ + (E)-hexadec-2-enoyl-CoA(4-) + NADPH(4-) -> NADP(3-) + palmitoyl-CoA(4-)  (mitochondrion)
   Genes: HGNC:19691

117. Isocitrate:NADP+ oxidoreductase (decarboxylating) Citrate cycle (TCA cycle) EC:1.1.1.42 (r0423)
   isocitrate(3-) + NADP(3-) -> oxalatosuccinate(3-) + H+ + NADPH(4-)  (mitochondrion)
   Genes: HGNC:5383